L-Ndelta-acetylornithine biosynthesis in an organism or community that the file does not name
Subsystem of Mergem of draft translated to metanetx (mergem v1.1.0) (natJimenez/eukaryo_methods), a genome-scale metabolic model of an organism or community that the file does not name. It holds 5 reactions and 6 genes.
The model file names no subsystems; reactions are grouped by the subsystem or pathway that their identifiers have in BiGG, VMH, KEGG or MetaCyc, so a group may be only a fragment of its pathway.

1. arginase (MNXR95945)
   H2O + L-arginine ⇌ urea + L-ornithine  (cytosol)
   Genes: gp_EGW__ZERO____THREE____FIVE____TWO____ONE______FOUR____SIX______ONE__ or gp_EGV__NINE____ONE____EIGHT____SIX____FIVE______FOUR____SIX______ONE__

2. Ornithine--oxo-glutarate aminotransferase (MNXR102220)
   L-ornithine + 2-oxoglutarate ⇌ L-glutamate + L-glutamate-5-semialdehyde  (cytosol)
   Genes: gp_EGW__ZERO____ZERO____EIGHT____SEVEN____THREE______FOUR____SIX______ONE__

3. glutamate 5-kinase (MNXR100277~)
   ATP + L-glutamate → γ-L-glutamyl 5-phosphate + ADP  (cytosol)
   Genes: gp_EGV__NINE____FIVE____ONE____SIX____EIGHT______FOUR____SIX______ONE__

4. glutamate-5-semialdehyde dehydrogenase (MNXR99896~)
   γ-L-glutamyl 5-phosphate + NADPH + H+ → L-glutamate-5-semialdehyde + phosphate + NADP+  (cytosol)
   Genes: gp_EGV__NINE____FIVE____ONE____SIX____EIGHT______FOUR____SIX______ONE__

5. proline dehydrogenase (MNXR119011)
   an electron-transfer quinone + L-proline → an electron-transfer quinol + H+ + (S)-1-pyrroline-5-carboxylate  (cytosol)
   Genes: gp_EGW__ZERO____THREE____SIX____NINE____NINE______FOUR____SIX______ONE__ or gp_EGV__NINE____SEVEN____SIX____ZERO____SIX______FOUR____SIX______ONE__

Genes: gp_EGW__ZERO____THREE____FIVE____TWO____ONE______FOUR____SIX______ONE__, gp_EGV__NINE____ONE____EIGHT____SIX____FIVE______FOUR____SIX______ONE__, gp_EGV__NINE____FIVE____ONE____SIX____EIGHT______FOUR____SIX______ONE__, gp_EGW__ZERO____ZERO____EIGHT____SEVEN____THREE______FOUR____SIX______ONE__, gp_EGW__ZERO____THREE____SIX____NINE____NINE______FOUR____SIX______ONE__, gp_EGV__NINE____SEVEN____SIX____ZERO____SIX______FOUR____SIX______ONE__